Path2Models BMID000000141547: C5-Branched dibasic acid metabolism
Organism: Bacillus subtilis subsp. subtilis str. RO-NN-1
6 reactions and 9 genes.
The model assigns no subsystems; reactions are grouped by the KEGG pathway of their KEGG reaction, so a group may be only a fragment of its pathway. Arrows are two-way because the pipeline did not curate directions.

1. R03898 (MNXR15483_i), EC 4.2.1.35
   H2O + citraconate(2-) <-> D-erythro-3-methylmalate(2-)  (intracellular)
   Genes: I33_2876 or I33_2877

2. (2R,3S)-3-methylmalate:NAD+ oxidoreductase (MNXR14719_i), EC 1.1.1.85, 1.1.1.n5
   NADH(2-) + CO(2) + 2-oxobutanoate <-> D-erythro-3-methylmalate(2-) + NAD(+)  (intracellular)
   Genes: I33_2878

3. (R)-2-Methylmalate hydro-lyase (MNXR7636_i), EC 4.2.1.35
   H2O + citraconate(2-) <-> D-citramalate(2-)  (intracellular)
   Genes: I33_2876 or I33_2877

4. pyruvate:pyruvate acetaldehydetransferase (decarboxylating) (MNXR392_i), EC 2.2.1.6, 4.1.3.18
   H(+) + 2 pyruvate <-> CO(2) + 2-acetyllactate  (intracellular)
   Genes: I33_2881 or I33_2882 or I33_3730

5. 2-Acetolactate carboxy-lyase (MNXR391_i), EC 4.1.1.5
   H(+) + 2-acetyllactate <-> CO(2) + (R)-acetoin  (intracellular)
   Genes: I33_3729

6. Itaconate:CoA ligase (ADP-forming) (MNXR3139_i), EC 6.2.1.5
   CoA + itaconate(2-) + ATP <-> itaconyl-CoA(5-) + ADP + phosphate  (intracellular)
   Genes: I33_1795 or I33_1796

Genes: I33_2876, I33_2877, I33_2878, I33_2881, I33_2882, I33_3730, I33_3729, I33_1795, I33_1796